One subsystem of Gut microbiome atlas model msp_0020, a genome-scale metabolic model of [Clostridium] clostridioforme 1 (metagenomic species pangenome msp_0020): 17 reactions.
The model file names no subsystems; reactions are grouped by the subsystem or pathway that their identifiers have in BiGG, VMH, KEGG or MetaCyc, so a group may be only a fragment of its pathway.

1. 5,6,7,8-Tetrahydrofolate:NAD+ oxidoreductase, EC 1.5.1.3
   NADH + H+ + Dihydrofolate => NAD + Tetrahydrofolate  (cytosol)

2. Formate:tetrahydrofolate ligase (ADP-forming), EC 3.5.4.9, 6.3.4.3
   ATP + Formate + Tetrahydrofolate => ADP + Phosphate + 10-Formyltetrahydrofolate  (cytosol)

3. 5,10-Methenyltetrahydrofolate 5-hydrolase(decyclizing), EC 3.5.4.9, 6.3.4.3
   H2O + 5-10-Methenyltetrahydrofolate <=> H+ + 10-Formyltetrahydrofolate  (cytosol)

4. 10-Formyltetrahydrofolate:L-methionyl-tRNA N-formyltransferase, EC 2.1.2.9
   10-Formyltetrahydrofolate + L-Methionyl-tRNA => H+ + Tetrahydrofolate + N-Formylmethionyl-tRNA  (cytosol)

5. dihydrofolate reductase, EC 1.5.1.3
   2 NADP + Tetrahydrofolate => 2 NADPH + 2 H+ + Folate  (cytosol)

6. 5,6,7,8-Tetrahydrofolate:NAD+ oxidoreductase, EC 1.5.1.3
   2 NAD + Tetrahydrofolate <=> 2 NADH + 2 H+ + Folate  (cytosol)

7. 5,6,7,8-Tetrahydrofolate:NADP+ oxidoreductase, EC 1.5.1.3
   NADPH + H+ + Dihydrofolate => NADP + Tetrahydrofolate  (cytosol)

8. 5,10-methylenetetrahydrofolate:NADP+ oxidoreductase, EC 1.5.1.5
   NADP + 5-10-Methylenetetrahydrofolate <=> NADPH + 5-10-Methenyltetrahydrofolate  (cytosol)

9. S-Aminomethyldihydrolipoylprotein:(6S)-tetrahydrofolate, EC 2.1.2.10
   H2O + 5-10-Methenyltetrahydrofolate <=> H+ + 5-Formyltetrahydrofolate  (cytosol)

10. 5-Formyltetrahydrofolate cyclo-ligase (ADP-forming), EC 6.3.3.2
   ATP + 5-Formyltetrahydrofolate => ADP + Phosphate + 5-10-Methenyltetrahydrofolate  (cytosol)

11. rxn03005, EC 2.1.2.2
   H2O + 5-10-Methenyltetrahydrofolate + GAR => 2 H+ + Tetrahydrofolate + N-Formyl-GAR  (cytosol)

12. 5-Formyltetrahydrofolate:L-glutamate N-formiminotransferase, EC 2.1.2.5
   L-Glutamate + 5-Formyltetrahydrofolate => H+ + Tetrahydrofolate + N-Formyl-L-glutamate  (cytosol)

13. 5-methyltetrahydrofolate:NADP+ oxidoreductase, EC 1.5.1.20, 1.7.99.5
   NADPH + H+ + 5-10-Methylenetetrahydrofolate => NADP + 5-Methyltetrahydrofolate  (cytosol)

14. Dihydrofolate:NAD+ oxidoreductase, EC 1.5.1.3
   NAD + Dihydrofolate => NADH + H+ + Folate  (cytosol)

15. Dihydrofolate:NADP+ oxidoreductase, EC 1.5.1.3
   NADP + Dihydrofolate => NADPH + H+ + Folate  (cytosol)

16. 5-Formiminotetrahydrofolate ammonia-lyase (cyclizing), EC 4.3.1.4
   2 H+ + 5-Formiminotetrahydrofolate => NH3 + 5-10-Methenyltetrahydrofolate  (cytosol)

17. 5-methyltetrahydrofolate:NAD+ oxidoreductase, EC 1.5.1.20
   NADH + H+ + 5-10-Methylenetetrahydrofolate => NAD + 5-Methyltetrahydrofolate  (cytosol)

Subsystem: One carbon pool by folate